One subsystem of AGORA2 Streptococcus agalactiae GB00219, a genome-scale metabolic model of Streptococcus agalactiae GB00219, version 2.01: 6 reactions and 5 genes.

1. ATP:1D-Myo-Inositol-1, 3, 4, 6-Tetrakisphosphate 5-Phosphotransferase, EC 2.7.1.140
   ATP + myo-inositol 1,3,4,6-tetrakisphosphate(8-) → ADP + H+ + myo-inositol 1,3,4,5,6-pentakisphosphate(10-)  (cytosol)
   Genes: SAG0317_RS11130 or WP_000604245.1

2. myo-Inositol-hexakisphosphate 6-phosphohydrolase
   H2O + myo-inositol hexakisphosphate(12-) ⇌ myo-inositol 1,3,4,5,6-pentakisphosphate(10-) + phosphate  (cytosol)
   Genes: SAG0317_RS11885

3. Myo-Inositol 1-Phosphatase, EC 3.1.3.25
   H2O + 1D-myo-inositol 1-phosphate(2-) → myo-inositol + phosphate  (cytosol)
   Genes: SAG0317_RS20115

4. Myo-Inositol 3-Phosphatase, EC 3.1.3.25
   H2O + 1D-myo-inositol 3-phosphate(2-) → myo-inositol + phosphate  (cytosol)
   Genes: SAG0317_RS20115

5. Myo-Inositol 4-Phosphatase, EC 3.1.3.25
   H2O + 1D-myo-inositol 4-phosphate(2-) → myo-inositol + phosphate  (cytosol)
   Genes: SAG0317_RS20115

6. ATP:1-phosphatidyl-1D-myo-inositol-4-phosphate 5-phosphotransferase
   ATP + 1-phosphatidyl-1D-myo-inositol 4-phosphate(3-) ⇌ ADP + H+ + phosphatidylinositol 4,5-bisphosphate  (cytosol)
   Genes: QOR44_RS03075

Genes: SAG0317_RS11130, WP_000604245.1, SAG0317_RS20115, SAG0317_RS11885, QOR44_RS03075

Subsystem: Inositol phosphate metabolism